Stanieria-Cyanosphaera (paromita98/RECONSTRUCTION-OF-GENOME-SCALE-METABOLIC-MODEL): oleate biosynthesis II (animals and fungi)
Organism: Stanieria cyanosphaera
15 reactions and 2 genes.

- H2O + Palmitoyl-CoA -> H+ + CoA + Palmitate in the cytosol. Palmitoyl-CoA hydrolase (EC 3.1.2.2), no gene assigned.
- 2 H+ + O2 + strcoa + 2 Ferrocytochrome b5 -> 2 H2O + Oleoyl-CoA + 2 Ferricytochrome b5 in the cytosol. MGDG specific palmitate delta-7 desaturase  [SP:A8J015_CHLRE] (EC 1.14.19.1), encoded by NC_019748_1_3436577_3437371 or NC_019748_1_3958801_3958013.
- H2O + Oleoyl-CoA -> H+ + CoA + Oleate in the cytosol. Oleoyl-CoA hydrolase (EC 3.1.2.2), no gene assigned.
- H2O + Decanoyl-CoA -> H+ + CoA + Decanoate in the cytosol. decanoyl-CoA hydrolase (EC 3.1.2.2), no gene assigned.
- H2O + Lauroyl-CoA -> H+ + CoA + ddca in the cytosol. lauroyl-CoA hydrolase (EC 3.1.2.2), no gene assigned.
- H2O + Myristoyl-CoA -> H+ + CoA + Myristic acid in the cytosol. myristoyl-CoA hydrolase (EC 3.1.2.2), no gene assigned.
- H2O + strcoa -> H+ + CoA + ocdca in the cytosol. Stearoyl-CoA hydrolase (EC 3.1.2.2), no gene assigned.
- H2O + Icosanoyl-CoA -> 2 H+ + CoA + Arachidic acid in the cytosol. Icosanoyl-CoA hydrolase (EC 3.1.2.2), no gene assigned.
- H2O + Linoleoyl-CoA -> 2 H+ + CoA + Linoleate in the cytosol. Linoleoyl-CoA hydrolase (EC 3.1.2.2), no gene assigned.
- H2O + alpha-Linolenoyl-CoA -> 2 H+ + CoA + Linolenate in the cytosol. rxn11713 (EC 3.1.2.2), no gene assigned.
- H2O + (5Z,8Z,11Z,14Z,17Z)-Icosapentaenoyl-CoA -> 2 H+ + CoA + Eicosapentaenoic acid in the cytosol. rxn11714 (EC 3.1.2.2), no gene assigned.
- H2O + (4Z,7Z,10Z,13Z,16Z,19Z)-Docosahexaenoyl-CoA -> 2 H+ + CoA + Docosahexaenoic acid in the cytosol. rxn11715 (EC 3.1.2.2), no gene assigned.
- H2O + gamma-Linolenoyl-CoA -> 2 H+ + CoA + Gamolenic acid in the cytosol. rxn11716 (EC 3.1.2.2), no gene assigned.
- H2O + 8,11,14-Icosatrienoyl-CoA -> 2 H+ + CoA + 8,11,14-Icosatrienoate in the cytosol. rxn11717 (EC 3.1.2.2), no gene assigned.
- H2O + Arachidonyl-CoA -> 2 H+ + CoA + Arachidonate in the cytosol. rxn11718 (EC 3.1.2.2), no gene assigned.

Genes: NC_019748_1_3436577_3437371, NC_019748_1_3958801_3958013